Nitrotoluene degradation in Acidovorax avenae (strain ATCC 19860 / DSM 7227 / JCM 20985 / NCPPB 1011)
Subsystem of Path2Models BMID000000141860, a genome-scale metabolic model of Acidovorax avenae (strain ATCC 19860 / DSM 7227 / JCM 20985 / NCPPB 1011). It holds 3 reactions and 1 gene.
The model assigns no subsystems; reactions are grouped by the KEGG pathway of their KEGG reaction, so a group may be only a fragment of its pathway. Arrows are two-way because the pipeline did not curate directions.

1. R08042, EC 1.-.-.-
   H2O + 2-hydroxylamino-4,6-dinitrotoluene + 2 NAD(+) ⇌ 2 H(+) + 2 NADH(2-) + 2,4,6-trinitrotoluene  (intracellular)
   Genes: ACAV_RS00270
   KEGG R08042

2. R08017, EC 1.-.-.-
   2 H(+) + 2 NADH(2-) + 2,4,6-trinitrotoluene ⇌ 4-hydroxylamino-2,6-dinitrotoluene + H2O + 2 NAD(+)  (intracellular)
   Genes: ACAV_RS00270
   KEGG R08017

3. R08014, EC 1.-.-.-, 1.7.1.-
   2 H(+) + 2,4,6-trinitrotoluene + 2 NADPH ⇌ 4-hydroxylamino-2,6-dinitrotoluene + H2O + 2 NADP(+)  (intracellular)
   Genes: ACAV_RS00270
   KEGG R08014